Vitamin B6 metabolism in Campylobacter volucris LMG 24379
Subsystem of KBase model GCF_000816345.1, a genome-scale metabolic model of Campylobacter volucris LMG 24379. It holds 6 reactions and 5 genes.
The model file names no subsystems; reactions are grouped by the subsystem or pathway that their identifiers have in BiGG, VMH, KEGG or MetaCyc, so a group may be only a fragment of its pathway.

- 1-deoxy-D-xylulose5-phosphate + 3-Amino-2-oxopropyl phosphate → 2 H2O + Phosphate + H+ + Pyridoxine phosphate in the cytosol. pyridoxine 5'-phosphate synthase (EC 2.6.99.2), encoded by CVOL_RS04560. KEGG R05838.
- H2O + NAD + D-Erythrose4-phosphate → NADH + 2 H+ + 4-Phosphoerythronate in the cytosol. D-erythrose 4-phosphate:NAD+ oxidoreductase (EC 1.2.1.72), encoded by CVOL_RS02035. KEGG R01825.
- NAD + 4-(Phosphonooxy)-threonine ⇌ NADH + H+ + 2-Amino-3-oxo-4-phosphonooxybutyrate in the cytosol. NAD-dependent threonine 4-phosphate dehydrogenase (EC 1.1.1.262), encoded by CVOL_RS04555. KEGG R05681.
- H2O + 4-(Phosphonooxy)-threonine → Phosphate + 4-Hydroxy-L-threonine in the cytosol. O-Phospho-4-hydroxy-L-threonine phospho-lyase (adding water) (EC 4.2.3.1), encoded by CVOL_RS04390. KEGG R05086.
- 2-Oxoglutarate + 4-(Phosphonooxy)-threonine ⇌ L-Glutamate + 2-Oxo-3-hydroxy-4-phosphobutanoate in the cytosol. O-Phospho-4-hydroxy-L-threonine:2-oxoglutarate aminotransferase (EC 2.6.1.52), encoded by CVOL_RS06675. KEGG R05085.
- L-Glutamine + Glyceraldehyde3-phosphate + D-Ribulose5-phosphate → 3 H2O + Phosphate + Pyridoxal phosphate + L-Glutamate + H+ in the cytosol. Pyridoxal 5-phosphate synthase, no gene assigned.